One subsystem of phaeogem Ectocarpus sp6 SP, a genome-scale metabolic model of Ectocarpus: 3 reactions and 7 genes.

1. 5alpha-cholest-7-en-3beta-ol, NADH:oxygen 5-oxidoreductase
   lathosterol + 2 a ferrocytochrome b5 + dioxygen + 2 H+ -> 7-dehydrocholesterol + 2 a ferricytochrome b5 + 2 H2O  (cytosol)
   Genes: (Ecto_sp6_S_contig68_15681_1) or (Ecto_sp6_S_contig49_13073_1)

2. Cholesterol:NADP+ delta7-oxidoreductase
   7-dehydrocholesterol + NADPH + H+ -> cholesterol + NADP+  (cytosol)
   Genes: (Ecto_sp6_S_contig117_1838_1 and Ecto_sp6_S_contig127_2499_1) or (Ecto_sp6_S_contig2_5978_1)

3. 14-demethyllanosterol Δ14 reductase
   4,4-dimethyl-5-α-cholesta-8,14,24-trien-3-β-ol + NADPH + H+ -> 14-demethyllanosterol + NADP+  (cytosol)
   Genes: (Ecto_sp6_S_contig27_8155_1) or (Ecto_sp6_S_contig68_15728_1)

Subsystem: cholesterol biosynthesis I